Biotin metabolism in Escherichia coli KTE138
Subsystem of AGORA2 Escherichia coli KTE138, a genome-scale metabolic model of Escherichia coli KTE138, version 2.01. It holds 19 reactions and 13 genes.

reaction | equation | compartment | EC | gene rule | PMID
AOXSr: 8-amino-7-oxononanoate synthase | L-alanine + H+ + Pimeloyl-CoA <=> 8-Amino-7-oxononanoate + CO2 + CoA | cytosol | 2.3.1.47 | - | -
AMAOTr: adenosylmethionine-8-amino-7-oxononanoate transaminase | 8-Amino-7-oxononanoate + S-Adenosyl-L-methionine <=> S-Adenosyl-4-methylthio-2-oxobutanoate + 7,8-Diaminononanoate | cytosol | 2.6.1.62 | 1169388.3.752.peg | -
DBTS: dethiobiotin synthase | ATP + CO2 + 7,8-Diaminononanoate => ADP + Dethiobiotin + 3 H+ + phosphate | cytosol | 6.3.3.3 | 1169388.3.1641.peg or 1169388.3.756.peg | -
BTS4: Biotin synthase | S-Adenosyl-L-methionine + Dethiobiotin + Sulfur => Biotin + 5-Deoxyadenosine + H+ + L-methionine | cytosol | 2.8.1.6 | 1169388.3.753.peg | -
BAAH: Biotin-amide amidohydrolase | Biotin amide + H2O <=> Biotin + Ammonium | cytosol | - | WP_001298964.1 or WK1_RS02110 | -
BSORx: Biotin sulfoxide reductase | d-biotin d-sulfoxide + H+ + NADH => Biotin + H2O + NAD+ | cytosol | 1.-.-.- | WK1_RS04105 or WP_001676809.1 | -
BSORy: Biotin sulfoxide reductase | d-biotin d-sulfoxide + H+ + NADPH => Biotin + H2O + NADP+ | cytosol | 1.-.-.- | WK1_RS04105 or WP_001676809.1 | -
BTNCLi: biotin-carboxyl-carrier-protein:carbon-dioxide ligase (ADP-forming) | Holocarboxylase (biotin covalent bound to Lys residue of apoC) + ATP + Bicarbonate => ADP + Carboxybiotin-carboxyl-carrier protein + H+ + phosphate | cytosol | - | (unknown gene and WK1_RS05585 and WK1_RS02035 and WK1_RS05580) or WP_000815522.1 | -
BTND1: Biotinidase (Biotin) | Biocytin + H2O => Biotin + L-lysine | cytosol | 3.5.1.12 | WP_001298964.1 or WK1_RS02110 | -
MALCOAMT: Malonyl-CoA methyltransferase BioC | S-Adenosyl-L-methionine + Malonyl-CoA => S-Adenosyl-L-homocysteine + Malonyl-CoA methyl ester | cytosol | 2.1.1.197 | - | -
MALCOACD: Malonyl-CoA condensation catalyzed by FabH | H+ + Malonyl-[acyl-carrier protein] + Malonyl-CoA methyl ester => 3-ketoglutaryl-ACP methyl ester + CO2 + CoA | cytosol | - | - | -
3OAACPR1: 3-ketoacyl-ACP-reductase (FabG) | 3-ketoglutaryl-ACP methyl ester + H+ + NADPH => 3-hydroxyglutaryl-ACP methyl ester + NADP+ | cytosol | - | - | -
3HACPR1: 3-hydroxyacyl-ACP-dehydratase (FabZ) | 3-hydroxyglutaryl-ACP methyl ester => Enoylglutaryl-ACP methyl ester + H2O | cytosol | - | - | -
EACPR1: Enoyl-ACP-reductase (FabI) | Enoylglutaryl-ACP methyl ester + H+ + NADPH => Glutaryl-ACP methyl ester + NADP+ | cytosol | - | - | -
GACPCD: Glutaryl-ACP condensation catalyzed by FabB or FabF | Glutaryl-ACP methyl ester + H+ + Malonyl-[acyl-carrier protein] => 3-ketopimeloyl-ACP methyl ester + acyl carrier protein + CO2 | cytosol | - | - | -
3OAACPR2: 3-ketoacyl-ACP-reductase (FabG) | 3-ketopimeloyl-ACP methyl ester + H+ + NADPH => 3-hydroxypimeloyl-ACP methyl ester + NADP+ | cytosol | - | - | -
3HACPR2: 3-hydroxyacyl-ACP-dehydratase (FabZ) | 3-hydroxypimeloyl-ACP methyl ester => Enoylpimeloyl-ACP methyl ester + H2O | cytosol | - | - | -
EACPR2: Enoyl-ACP-reductase (FabI) | Enoylpimeloyl-ACP methyl ester + H+ + NADPH => NADP+ + Pimeloyl-ACP methyl ester | cytosol | - | - | -
PMACPME: Cleavage of ester from pimeloyl-ACP methyl ester (BioH) | H2O + Pimeloyl-ACP methyl ester => H+ + methanol + Pimeloyl-ACP | cytosol | 3.1.1.85 | 1169388.3.3473_4.peg | -